# De Novo Triacylglycerol Biosynthesis TG(i-20:0/18:0/a-21:0) (SMP0040056, PW040960)

Organism: Homo sapiens
Category: Metabolite Pathway / Metabolic

## Description
A triglyceride (TG, triacylglycerol, TAG, or triacylglyceride) is an ester derived from glycerol and three fatty acids. Triglycerides are the main constituents of body fat in humans and other animals, as well as vegetable fat. They are also present in the blood to enable the bidirectional transference of adipose fat and blood glucose from the liver, and are a major component of human skin oils. (Wikipedia) De novo biosynthesis of triglycerides is also known as the phosphatidic acid pathway, and it is mainly associated with the liver and adipose tissue. All membrane-localized enzymes are coloured dark green in the image. First, dihydroxyacetone phosphate (or glycerone phosphate) from glycolysis is used by the cytosolic enzyme glycerol-3-phosphate dehydrogenase [NAD(+)] to synthesize sn-glycerol 3-phosphate. Second, the mitochondrial outer membrane enzyme glycerol-3-phosphate acyltransferase esterifies an acyl-group to the sn-1 position of sn-glycerol 3-phosphate to form 1-acyl-sn-glycerol 3-phosphate (lysophosphatidic acid or LPA). The next three steps are localized to the endoplasmic reticulum membrane. The enzyme 1-acyl-sn-glycerol-3-phosphate acyltransferase converts LPA into phosphatidic acid (1,2-diacyl-sn-glycerol 3-phosphate) by esterifying an acyl-group to the sn-2 position of the glycerol backbone. Next, magnesium-dependent phosphatidate phosphatase catalyzes the conversion of phosphatidic acid into diacylglycerol. Last, the enzyme diacylglycerol O-acyltransferase synthesizes triacylglycerol from diacylglycerol and a fatty acyl-CoA.

## Reactions
1. NADH + Dihydroxyacetone phosphate + Hydrogen Ion => NAD + Glycerol 3-phosphate; enzyme: Glycerol-3-phosphate dehydrogenase [NAD(+)], cytoplasmic (GPD1)
2. Isoeicosanoyl-CoA + Glycerol 3-phosphate => Coenzyme A + LPA(i-20:0/0:0); enzyme: Glycerol-3-phosphate acyltransferase 1, mitochondrial (GPAM)
3. LPA(i-20:0/0:0) + Stearoyl-CoA => Coenzyme A + PA(i-20:0/18:0); enzyme: 1-acyl-sn-glycerol-3-phosphate acyltransferase alpha (AGPAT1)
4. PA(i-20:0/18:0) + Water => DG(i-20:0/18:0/0:0) + Phosphate; enzyme: Phosphatidate phosphatase LPIN1 (LPIN1)
5. Anteisoheneicosanoyl-CoA + DG(i-20:0/18:0/0:0) => Coenzyme A + TG(i-20:0/18:0/a-21:0); enzyme: Diacylglycerol O-acyltransferase 1 (DGAT1)

## Linked pathways
Glycolysis via Dihydroxyacetone phosphate

## Proteins
Glycerol-3-phosphate acyltransferase 1, mitochondrial (GPAM, Q9HCL2); Glycerol-3-phosphate dehydrogenase [NAD(+)], cytoplasmic (GPD1, P21695); 1-acyl-sn-glycerol-3-phosphate acyltransferase alpha (AGPAT1, Q99943); Diacylglycerol O-acyltransferase 1 (DGAT1, O75907); Phosphatidate phosphatase LPIN1 (LPIN1, Q14693)

## Metabolites
Anteisoheneicosanoyl-CoA; Coenzyme A; DG(i-20:0/18:0/0:0); Dihydroxyacetone phosphate; Glycerol 3-phosphate; Hydrogen Ion; Isoeicosanoyl-CoA; LPA(i-20:0/0:0); NAD; NADH; PA(i-20:0/18:0); Phosphate; Stearoyl-CoA; TG(i-20:0/18:0/a-21:0); Water

## References
PMID 18238778, PMID 21873652, PMID 16214399, PMID 8944226, PMID 24549054, PMID 7772607, PMID 14702039, PMID 17974005